One subsystem of GCA_000026225.1 (dienerlab/2026_strain_course), a genome-scale metabolic model of an organism or community that the file does not name: 22 reactions and 7 genes.

1. Succinyl-CoA:acetyl-CoA C-acyltransferase, EC 2.3.1.16, 2.3.1.9
   CoA + 3-Oxoadipyl-CoA → Acetyl-CoA + Succinyl-CoA  (cytosol)
   Genes: CU928158_2_1505 or CU928158_2_1539 or CU928158_2_2641 or CU928158_2_3449 or CU928158_2_759 or CU928158_2_870

2. Acetyl-CoA:acetyl-CoA C-acetyltransferase, EC 2.3.1.16, 2.3.1.9
   2 Acetyl-CoA ⇌ CoA + Acetoacetyl-CoA  (cytosol)
   Genes: CU928158_2_1505 or CU928158_2_1539 or CU928158_2_2641 or CU928158_2_3449 or CU928158_2_759 or CU928158_2_870

3. acetyl-CoA:propanoyl-CoA 2-C-acetyltransferase, EC 2.3.1.16, 2.3.1.9
   Acetyl-CoA + Propionyl-CoA ⇌ CoA + 2-Methylacetoacetyl-CoA  (cytosol)
   Genes: CU928158_2_1505 or CU928158_2_1539 or CU928158_2_2641 or CU928158_2_3449 or CU928158_2_759 or CU928158_2_870

4. butanoyl-CoA:acetyl-CoA C-butanoyltransferase, EC 2.3.1.16, 2.3.1.9
   Acetyl-CoA + Butyryl-CoA ⇌ CoA + 3-Oxohexanoyl-CoA  (cytosol)
   Genes: CU928158_2_1505 or CU928158_2_1539 or CU928158_2_2641 or CU928158_2_3449 or CU928158_2_759 or CU928158_2_870

5. Octanoyl-CoA:acetyl-CoA C-acyltransferase, EC 2.3.1.16, 2.3.1.9
   Acetyl-CoA + Octanoyl-CoA ⇌ CoA + 3-Oxodecanoyl-CoA  (cytosol)
   Genes: CU928158_2_1505 or CU928158_2_1539 or CU928158_2_2641 or CU928158_2_3449 or CU928158_2_759 or CU928158_2_870

6. myristoyl-CoA:acetylCoA C-myristoyltransferase, EC 2.3.1.16, 2.3.1.9
   Acetyl-CoA + Myristoyl-CoA ⇌ CoA + 3-Oxopalmitoyl-CoA  (cytosol)
   Genes: CU928158_2_1505 or CU928158_2_1539 or CU928158_2_2641 or CU928158_2_3449 or CU928158_2_759 or CU928158_2_870

7. Decanoyl-CoA:acetyl-CoA C-acyltransferase, EC 2.3.1.16, 2.3.1.9
   Acetyl-CoA + Decanoyl-CoA ⇌ CoA + 3-Oxododecanoyl-CoA  (cytosol)
   Genes: CU928158_2_1505 or CU928158_2_1539 or CU928158_2_2641 or CU928158_2_3449 or CU928158_2_759 or CU928158_2_870

8. Hexanoyl-CoA:acetyl-CoA C-acyltransferase, EC 2.3.1.16, 2.3.1.9
   Acetyl-CoA + Hexanoyl-CoA ⇌ CoA + 3-Oxooctanoyl-CoA  (cytosol)
   Genes: CU928158_2_1505 or CU928158_2_1539 or CU928158_2_2641 or CU928158_2_3449 or CU928158_2_759 or CU928158_2_870

9. rxn03796, EC 2.3.1.16, 2.3.1.9
   CoA + Benzoyl acetyl-CoA ⇌ H+ + Acetyl-CoA + Benzoyl-CoA  (cytosol)
   Genes: CU928158_2_1505 or CU928158_2_1539 or CU928158_2_2641 or CU928158_2_3449 or CU928158_2_759 or CU928158_2_870

10. Acyl-CoA:acetyl-CoA C-acyltransferase, EC 2.3.1.16, 2.3.1.9
   Acetyl-CoA + Acyl-CoA ⇌ CoA + 3-Oxoacyl-CoA  (cytosol)
   Genes: CU928158_2_1505 or CU928158_2_1539 or CU928158_2_2641 or CU928158_2_3449 or CU928158_2_759 or CU928158_2_870

11. Lauroyl-CoA:acetyl-CoA C-acyltransferase, EC 2.3.1.16, 2.3.1.9
   Acetyl-CoA + Lauroyl-CoA ⇌ CoA + 3-Oxotetradecanoyl-CoA  (cytosol)
   Genes: CU928158_2_1505 or CU928158_2_1539 or CU928158_2_2641 or CU928158_2_3449 or CU928158_2_759 or CU928158_2_870

12. rxn07681, EC 2.3.1.16, 2.3.1.9
   Acetyl-CoA + OPC6-CoA ⇌ CoA + 3-Oxo-OPC8-CoA  (cytosol)
   Genes: CU928158_2_1505 or CU928158_2_1539 or CU928158_2_2641 or CU928158_2_3449 or CU928158_2_759 or CU928158_2_870

13. rxn07685, EC 2.3.1.16, 2.3.1.9
   Acetyl-CoA + OPC4-CoA ⇌ CoA + 3-Oxo-OPC6-CoA  (cytosol)
   Genes: CU928158_2_1505 or CU928158_2_1539 or CU928158_2_2641 or CU928158_2_3449 or CU928158_2_759 or CU928158_2_870

14. rxn07689, EC 2.3.1.16, 2.3.1.9
   Acetyl-CoA + (+)-7-Isojasmonic acid CoA ⇌ CoA + 3-Oxo-OPC4-CoA  (cytosol)
   Genes: CU928158_2_1505 or CU928158_2_1539 or CU928158_2_2641 or CU928158_2_3449 or CU928158_2_759 or CU928158_2_870

15. rxn07727, EC 2.3.1.16, 2.3.1.9
   Acetyl-CoA + (4Z,7Z,10Z,13Z,16Z,19Z)-Docosahexaenoyl-CoA ⇌ CoA + (6Z,9Z,12Z,15Z,18Z,21Z)-3-Oxotetracosahexa-6,9,12,15,18,21-enoyl-CoA  (cytosol)
   Genes: CU928158_2_1505 or CU928158_2_1539 or CU928158_2_2641 or CU928158_2_3449 or CU928158_2_759 or CU928158_2_870

16. rxn07743, EC 2.3.1.16, 2.3.1.9
   Acetyl-CoA + (4Z,7Z,10Z,13Z,16Z)-Docosapentaenoyl-CoA ⇌ CoA + (6Z,9Z,12Z,15Z,18Z)-3-Oxotetracosapenta-6,9,12,15,18-enoyl-CoA  (cytosol)
   Genes: CU928158_2_1505 or CU928158_2_1539 or CU928158_2_2641 or CU928158_2_3449 or CU928158_2_759 or CU928158_2_870

17. 7-methyl-3-oxo-6-octenoyl-CoA:acetyl-CoA C-acyltransferase, EC 2.3.1.16, 2.3.1.9
   CoA + 7-Methyl-3-oxo-6-octenoyl-CoA ⇌ Acetyl-CoA + 5-Methylhex-4-enoyl-CoA  (cytosol)
   Genes: CU928158_2_1505 or CU928158_2_1539 or CU928158_2_2641 or CU928158_2_3449 or CU928158_2_759 or CU928158_2_870

18. 3-methylcrotonyl-CoA:acetyl-CoA C-acyltransferase, EC 2.3.1.16, 2.3.1.9
   CoA + 5-Methyl-3-oxo-4-hexenoyl-CoA ⇌ H+ + Acetyl-CoA + Dimethylacryloyl-CoA  (cytosol)
   Genes: CU928158_2_1505 or CU928158_2_1539 or CU928158_2_2641 or CU928158_2_3449 or CU928158_2_759 or CU928158_2_870

19. Isopentenyl-diphosphate delta3-delta2-isomerase, EC 5.3.3.2
   Isopentenyldiphosphate ⇌ DMAPP  (cytosol)
   Genes: CU928158_2_2685

20. acetyl-CoA C-acyltransferase, putative / 3-ketoacyl-CoA thiolase, putative, EC 2.3.1.16, 2.3.1.9
   CoA + 3alpha,7alpha-Dihydroxy-5beta-24-oxocholestanoyl-CoA → Propionyl-CoA + Chenodeoxyglycocholoyl-CoA  (cytosol)
   Genes: CU928158_2_1505 or CU928158_2_1539 or CU928158_2_2641 or CU928158_2_3449 or CU928158_2_759 or CU928158_2_870

21. 3-ketoacyl-CoA thiolase, EC 2.3.1.16, 2.3.1.9
   CoA + 3-Oxostearoyl-CoA → H+ + Acetyl-CoA + Palmitoyl-CoA  (cytosol)
   Genes: CU928158_2_1505 or CU928158_2_1539 or CU928158_2_2641 or CU928158_2_3449 or CU928158_2_759 or CU928158_2_870

22. Isopentenyl phosphate isomerase, EC 5.3.3.2
   Isopentenyl phosphate ⇌ DMAP  (cytosol)
   Genes: CU928158_2_2685

Subsystem: isoprene biosynthesis II (engineered)